One subsystem of 1897028.0 (lanl/friendlyNets), a genome-scale metabolic model of Firmicutes bacterium CAG:129_59_24: 3 reactions.
The model file names no subsystems; reactions are grouped by the subsystem or pathway that their identifiers have in BiGG, VMH, KEGG or MetaCyc, so a group may be only a fragment of its pathway.

- H2O + Acetyl-CoA + Acetoacetyl-CoA → HMG-CoA + CoA + H+ in the cytosol. acetyl-CoA:acetoacetyl-CoA C-acetyltransferase (thioester-hydrolysing, carboxymethyl-forming) (EC 2.3.3.10, 4.1.3.5), no gene assigned.
- Succinate + Acetoacetyl-CoA → Succinyl-CoA + Acetoacetate in the cytosol. succinyl-CoA:acetoacetate CoA-transferase (EC 2.8.3.5), no gene assigned.
- Acetyl-CoA + Acetoacetate → HMG-CoA in the cytosol. (S)-3-hydroxy-3-methylglutaryl-CoA acetoacetate-lyase (acetyl-CoA-forming) (EC 4.1.3.4), no gene assigned.

Subsystem: Synthesis and degradation of ketone bodies